P_capillosus (behzadk/ParaGEM): Glycolysis / Gluconeogenesis
Organism: an organism or community that the file does not name
18 reactions and 26 genes.
The model file names no subsystems; reactions are grouped by the subsystem or pathway that their identifiers have in BiGG, VMH, KEGG or MetaCyc, so a group may be only a fragment of its pathway.

reaction | equation | compartment | EC | gene rule | PMID
ALCD2y: Alcohol dehydrogenase (ethanol, NADP) | Ethanol + NADP+ <-> Acetaldehyde + H+ + NADPH | cytosol | 1.1.1.1, 1.1.1.184, 1.1.1.2 | EDN00633_1 or EDN01236_1 | -
ENO: Enolase | D-Glycerate 2-phosphate <-> H2O + Phosphoenolpyruvate | cytosol | 4.2.1.11 | EDN02078_1 | -
PYK: Pyruvate kinase | ADP + H+ + Phosphoenolpyruvate -> ATP + Pyruvate | cytosol | 2.7.1.40 | EDM97770_1 | -
PGM: Phosphoglycerate mutase | D-Glycerate 2-phosphate <-> 3-Phospho-D-glycerate | cytosol | 5.4.2.12 | EDM98760_1 or EDM99413_1 or EDN01182_1 or EDN02079_1 | -
PGK: Phosphoglycerate kinase | 3-Phospho-D-glycerate + ATP <-> 3-Phospho-D-glyceroyl phosphate + ADP | cytosol | 2.7.2.3 | EDN02081_1 | -
GAPD: Glyceraldehyde-3-phosphate dehydrogenase | Glyceraldehyde 3-phosphate + NAD+ + Phosphate <-> 3-Phospho-D-glyceroyl phosphate + H+ + NADH | cytosol | 1.2.1.59 | EDM99431_1 | -
FBA: Fructose-bisphosphate aldolase | D-Fructose 1,6-bisphosphate <-> Dihydroxyacetone phosphate + Glyceraldehyde 3-phosphate | cytosol | 4.1.2.13 | EDN00156_1 | -
TPI: Triose-phosphate isomerase | Dihydroxyacetone phosphate <-> Glyceraldehyde 3-phosphate | cytosol | 5.3.1.1 | EDN02080_1 or EDN02081_1 | -
FBP: Fructose-bisphosphatase | D-Fructose 1,6-bisphosphate + H2O -> D-Fructose 6-phosphate + Phosphate | cytosol | 3.1.3.11 | EDM99961_1 | -
PFK: Phosphofructokinase | ATP + D-Fructose 6-phosphate -> ADP + D-Fructose 1,6-bisphosphate + H+ | cytosol | 2.7.1.11 | EDN00158_1 | -
PGI: Glucose-6-phosphate isomerase | D-Glucose 6-phosphate <-> D-Fructose 6-phosphate | cytosol | 5.3.1.9 | EDM97377_1 | -
G6PP: Glucose-6-phosphate phosphatase | D-Glucose 6-phosphate + H2O -> D-Glucose + Phosphate | cytosol | 3.1.3.9 | EDM99620_1 | -
HEX1: Hexokinase (D-glucose:ATP) | ATP + D-Glucose -> ADP + D-Glucose 6-phosphate + H+ | cytosol | 2.7.1.2 | EDM97786_1 or EDN00736_1 | -
GLBRAN2: 1,4-alpha-glucan branching enzyme (glycogen -> bglycogen) | Glycogen -> Branching glycogen | cytosol | 2.4.1.18 | EDM99406_1 | -
GLCP2: Glycogen phosphorylase | Branching glycogen + Phosphate -> D-Glucose 1-phosphate | cytosol | 2.4.1.1 | EDM99402_1 | -
GLGC: Glucose-1-phosphate adenylyltransferase | ATP + D-Glucose 1-phosphate + H+ -> ADPglucose + Diphosphate | cytosol | 2.7.7.27 | EDM99404_1 or EDM99405_1 or EDM99659_1 | -
GLCS1: Glycogen synthase (ADPGlc) | ADPglucose -> ADP + Glycogen + H+ | cytosol | 2.4.1.21 | EDM98079_1 or EDM99403_1 or EDN01324_1 | -
GLCP: Glycogen phosphorylase | Glycogen + Phosphate -> D-Glucose 1-phosphate | cytosol | - | EDM99402_1 or EDM99406_1 | -